Pathway: Metabolic pathways - Scrofimicrobium appendicitidis (part 1 of 3)
KEGG pathway sapp01100
Organism: Scrofimicrobium appendicitidis (Prokaryotes > Bacteria > Actinomycetota > Scrofimicrobium)
Derived from the reference map by orthology, which does not show that the pathway is active here.
Only part of this genome's gene assignments is listed here.
Class: Pathway map

[Valine/isoleucine biosynthesis, pyruvate => valine / 2-oxobutanoate => isoleucine (module M00019, complete in this genome)]
1) Pyruvate <=> (S)-2-Acetolactate. (S)-2-Acetolactate + CO2 <=> 2 Pyruvate (R00226, EC 2.2.1.6). Catalysed by acetolactate synthase I/III small subunit: ilvN (SAC06_07705).
2) (S)-2-Acetolactate <=> 3-Hydroxy-3-methyl-2-oxobutanoic acid (R05071, EC 1.1.1.86). Catalysed by ketol-acid reductoisomerase: ilvC (SAC06_07700).
3) 3-Hydroxy-3-methyl-2-oxobutanoic acid => (R)-2,3-Dihydroxy-3-methylbutanoate. (R)-2,3-Dihydroxy-3-methylbutanoate + NADP+ <=> 3-Hydroxy-3-methyl-2-oxobutanoic acid + NADPH + H+ (R04440, EC 1.1.1.86). Catalysed by ketol-acid reductoisomerase: ilvC.
Alternative to steps 2-3: (S)-2-Acetolactate => (R)-2,3-Dihydroxy-3-methylbutanoate. (R)-2,3-Dihydroxy-3-methylbutanoate + NADP+ <=> (S)-2-Acetolactate + NADPH + H+ (R04439, EC 1.1.1.86). Catalysed by ketol-acid reductoisomerase: ilvC.
4) (R)-2,3-Dihydroxy-3-methylbutanoate <=> 3-Methyl-2-oxobutanoic acid. (R)-2,3-Dihydroxy-3-methylbutanoate <=> 3-Methyl-2-oxobutanoic acid + H2O (R04441, EC 4.2.1.9). Catalysed by dihydroxy-acid dehydratase: ilvD (SAC06_07680).
5) 3-Methyl-2-oxobutanoic acid <=> L-Valine. L-Valine + 2-Oxoglutarate <=> 3-Methyl-2-oxobutanoic acid + L-Glutamate (R01214, EC 2.6.1.42). Catalysed by branched-chain amino acid aminotransferase: SAC06_07690.
6) New starting compound: 2-Oxobutanoate <=> (S)-2-Aceto-2-hydroxybutanoate. Pyruvate + 2-Oxobutanoate <=> (S)-2-Aceto-2-hydroxybutanoate + CO2 (R08648, EC 2.2.1.6). Catalysed by acetolactate synthase I/III small subunit: ilvN.
7) (S)-2-Aceto-2-hydroxybutanoate <=> (R)-3-Hydroxy-3-methyl-2-oxopentanoate (R05069, EC 1.1.1.86). Catalysed by ketol-acid reductoisomerase: ilvC.
8) (R)-3-Hydroxy-3-methyl-2-oxopentanoate => (R)-2,3-Dihydroxy-3-methylpentanoate. (R)-2,3-Dihydroxy-3-methylpentanoate + NADP+ <=> (R)-3-Hydroxy-3-methyl-2-oxopentanoate + NADPH + H+ (R05068, EC 1.1.1.86). Catalysed by ketol-acid reductoisomerase: ilvC.
9) (R)-2,3-Dihydroxy-3-methylpentanoate <=> (S)-3-Methyl-2-oxopentanoic acid. (R)-2,3-Dihydroxy-3-methylpentanoate <=> (S)-3-Methyl-2-oxopentanoic acid + H2O (R05070, EC 4.2.1.9). Catalysed by dihydroxy-acid dehydratase: ilvD.
10) (S)-3-Methyl-2-oxopentanoic acid <=> L-Isoleucine. L-Isoleucine + 2-Oxoglutarate <=> (S)-3-Methyl-2-oxopentanoic acid + L-Glutamate (R02199, EC 2.6.1.42). Catalysed by branched-chain amino acid aminotransferase: SAC06_07690.

[De novo purine biosynthesis, PRPP + glutamine => IMP (module M00048, complete in this genome)]
1) 5-Phospho-alpha-D-ribose 1-diphosphate + L-Glutamine <=> 5-Phosphoribosylamine. 5-Phosphoribosylamine + Diphosphate + L-Glutamate <=> L-Glutamine + 5-Phospho-alpha-D-ribose 1-diphosphate + H2O (R01072, EC 2.4.2.14). Catalysed by amidophosphoribosyltransferase: purF (SAC06_04560).
2) 5-Phosphoribosylamine <=> 5'-Phosphoribosylglycinamide. ATP + 5-Phosphoribosylamine + Glycine <=> ADP + Orthophosphate + 5'-Phosphoribosylglycinamide (R04144, EC 6.3.4.13). Catalysed by phosphoribosylamine---glycine ligase: purD (SAC06_07875).
3) 5'-Phosphoribosylglycinamide <=> 5'-Phosphoribosyl-N-formylglycinamide. 10-Formyltetrahydrofolate + 5'-Phosphoribosylglycinamide <=> Tetrahydrofolate + 5'-Phosphoribosyl-N-formylglycinamide (R04325, EC 2.1.2.2). Catalysed by phosphoribosylglycinamide formyltransferase 1: purN (SAC06_04570).
4) 5'-Phosphoribosyl-N-formylglycinamide <=> 2-(Formamido)-N1-(5'-phosphoribosyl)acetamidine. ATP + 5'-Phosphoribosyl-N-formylglycinamide + L-Glutamine + H2O <=> ADP + Orthophosphate + 2-(Formamido)-N1-(5'-phosphoribosyl)acetamidine + L-Glutamate (R04463, EC 6.3.5.3). Catalysed by phosphoribosylformylglycinamidine synthase: SAC06_07880.
5) 2-(Formamido)-N1-(5'-phosphoribosyl)acetamidine <=> Aminoimidazole ribotide. ATP + 2-(Formamido)-N1-(5'-phosphoribosyl)acetamidine <=> ADP + Orthophosphate + Aminoimidazole ribotide (R04208, EC 6.3.3.1). Catalysed by phosphoribosylformylglycinamidine cyclo-ligase: purM (SAC06_04565).
6) Aminoimidazole ribotide <=> 5-Carboxyamino-1-(5-phospho-D-ribosyl)imidazole. ATP + Aminoimidazole ribotide + HCO3- <=> ADP + Orthophosphate + 5-Carboxyamino-1-(5-phospho-D-ribosyl)imidazole (R07404, EC 6.3.4.18). Catalysed by 5-(carboxyamino)imidazole ribonucleotide synthase: purK (SAC06_04580).
7) 5-Carboxyamino-1-(5-phospho-D-ribosyl)imidazole <=> 1-(5-Phospho-D-ribosyl)-5-amino-4-imidazolecarboxylate (R07405, EC 5.4.99.18). Catalysed by 5-(carboxyamino)imidazole ribonucleotide mutase: purE (SAC06_04575).
8) 1-(5-Phospho-D-ribosyl)-5-amino-4-imidazolecarboxylate <=> 1-(5'-Phosphoribosyl)-5-amino-4-(N-succinocarboxamide)-imidazole. ATP + 1-(5-Phospho-D-ribosyl)-5-amino-4-imidazolecarboxylate + L-Aspartate <=> ADP + Orthophosphate + 1-(5'-Phosphoribosyl)-5-amino-4-(N-succinocarboxamide)-imidazole (R04591, EC 6.3.2.6). Catalysed by phosphoribosylaminoimidazole-succinocarboxamide synthase: purC (SAC06_04555).
9) 1-(5'-Phosphoribosyl)-5-amino-4-(N-succinocarboxamide)-imidazole <=> 1-(5'-Phosphoribosyl)-5-amino-4-imidazolecarboxamide. 1-(5'-Phosphoribosyl)-5-amino-4-(N-succinocarboxamide)-imidazole <=> Fumarate + 1-(5'-Phosphoribosyl)-5-amino-4-imidazolecarboxamide (R04559, EC 4.3.2.2). Catalysed by adenylosuccinate lyase: purB (SAC06_00620).
10) 1-(5'-Phosphoribosyl)-5-amino-4-imidazolecarboxamide <=> 1-(5'-Phosphoribosyl)-5-formamido-4-imidazolecarboxamide. 10-Formyltetrahydrofolate + 1-(5'-Phosphoribosyl)-5-amino-4-imidazolecarboxamide <=> Tetrahydrofolate + 1-(5'-Phosphoribosyl)-5-formamido-4-imidazolecarboxamide (R04560, EC 2.1.2.3). Catalysed by phosphoribosylaminoimidazolecarboxamide formyltransferase / IMP cyclohydrolase: purH (SAC06_00530).
11) 1-(5'-Phosphoribosyl)-5-formamido-4-imidazolecarboxamide <=> IMP. IMP + H2O <=> 1-(5'-Phosphoribosyl)-5-formamido-4-imidazolecarboxamide (R01127, EC 3.5.4.10). Catalysed by phosphoribosylaminoimidazolecarboxamide formyltransferase / IMP cyclohydrolase: purH.

[Deoxyribonucleotide biosynthesis, ADP/GDP/CDP/UDP => dATP/dGTP/dCTP/dUTP (module M00053, complete in this genome)]
1) ADP <=> dADP. dADP + Thioredoxin disulfide + H2O <=> Thioredoxin + ADP (R02017, EC 1.17.4.1). Catalysed by ribonucleoside-diphosphate reductase alpha chain: nrdE (SAC06_00555); ribonucleoside-diphosphate reductase beta chain: nrdF (SAC06_00005).
2) dADP <=> dATP. ATP + dADP <=> ADP + dATP (R01137, EC 2.7.4.6). Catalysed by nucleoside-diphosphate kinase: ndk (SAC06_07245).
3) New starting compound: GDP <=> dGDP. dGDP + Thioredoxin disulfide + H2O <=> GDP + Thioredoxin (R02019, EC 1.17.4.1). Catalysed by ribonucleoside-diphosphate reductase alpha chain: nrdE; ribonucleoside-diphosphate reductase beta chain: nrdF.
4) dGDP <=> dGTP. ATP + dGDP <=> ADP + dGTP (R01857, EC 2.7.4.6). Catalysed by nucleoside-diphosphate kinase: ndk.
5) New starting compound: CDP <=> dCDP. dCDP + Thioredoxin disulfide + H2O <=> Thioredoxin + CDP (R02024, EC 1.17.4.1). Catalysed by ribonucleoside-diphosphate reductase alpha chain: nrdE; ribonucleoside-diphosphate reductase beta chain: nrdF.
6) dCDP <=> dCTP. ATP + dCDP <=> ADP + dCTP (R02326, EC 2.7.4.6). Catalysed by nucleoside-diphosphate kinase: ndk.
7) New starting compound: UDP <=> dUDP. dUDP + Thioredoxin disulfide + H2O <=> Thioredoxin + UDP (R02018, EC 1.17.4.1). Catalysed by ribonucleoside-diphosphate reductase alpha chain: nrdE; ribonucleoside-diphosphate reductase beta chain: nrdF.
8) dUDP <=> dUTP. ATP + dUDP <=> ADP + dUTP (R02331, EC 2.7.4.6). Catalysed by nucleoside-diphosphate kinase: ndk.

[UDP-MurNAc biosynthesis, Fru-6P => UDP-MurNAc (module M00995, complete in this genome)]
1) D-Fructose 6-phosphate <=> D-Glucosamine 6-phosphate. L-Glutamine + D-Fructose 6-phosphate <=> L-Glutamate + D-Glucosamine 6-phosphate (R00768, EC 2.6.1.16). Catalysed by glutamine---fructose-6-phosphate transaminase (isomerizing): glmS (SAC06_04315).
2) D-Glucosamine 6-phosphate <=> alpha-D-Glucosamine 1-phosphate. alpha-D-Glucosamine 1-phosphate <=> D-Glucosamine 6-phosphate (R02060, EC 5.4.2.10). Catalysed by phosphoglucosamine mutase: glmM (SAC06_08220).
3) alpha-D-Glucosamine 1-phosphate <=> N-Acetyl-alpha-D-glucosamine 1-phosphate. Acetyl-CoA + alpha-D-Glucosamine 1-phosphate <=> CoA + N-Acetyl-alpha-D-glucosamine 1-phosphate (R05332, EC 2.3.1.157). Catalysed by bifunctional UDP-N-acetylglucosamine pyrophosphorylase / glucosamine-1-phosphate N-acetyltransferase: SAC06_03365.
4) N-Acetyl-alpha-D-glucosamine 1-phosphate <=> UDP-N-acetyl-alpha-D-glucosamine. UTP + N-Acetyl-alpha-D-glucosamine 1-phosphate <=> Diphosphate + UDP-N-acetyl-alpha-D-glucosamine (R00416, EC 2.7.7.23). Catalysed by bifunctional UDP-N-acetylglucosamine pyrophosphorylase / glucosamine-1-phosphate N-acetyltransferase: SAC06_03365.
5) UDP-N-acetyl-alpha-D-glucosamine <=> UDP-N-acetyl-3-(1-carboxyvinyl)-D-glucosamine. Phosphoenolpyruvate + UDP-N-acetyl-alpha-D-glucosamine <=> UDP-N-acetyl-3-(1-carboxyvinyl)-D-glucosamine + Orthophosphate (R00660, EC 2.5.1.7). Catalysed by UDP-N-acetylglucosamine 1-carboxyvinyltransferase: murA (SAC06_03710).
6) UDP-N-acetyl-3-(1-carboxyvinyl)-D-glucosamine <=> UDP-N-acetylmuramate. UDP-N-acetylmuramate + NAD+ <=> UDP-N-acetyl-3-(1-carboxyvinyl)-D-glucosamine + NADH + H+ (R03191, EC 1.3.1.98). Catalysed by UDP-N-acetylmuramate dehydrogenase: SAC06_08935. Alternatively: UDP-N-acetylmuramate + NADP+ <=> UDP-N-acetyl-3-(1-carboxyvinyl)-D-glucosamine + NADPH + H+ (R03192, EC 1.3.1.98). Catalysed by UDP-N-acetylmuramate dehydrogenase: SAC06_08935.

[Glycolysis, core module involving three-carbon compounds (module M00002, complete in this genome)]
1) Glycerone phosphate <=> D-Glyceraldehyde 3-phosphate. D-Glyceraldehyde 3-phosphate <=> Glycerone phosphate (R01015, EC 5.3.1.1). Catalysed by triosephosphate isomerase (TIM): tpiA (SAC06_05125).
2) D-Glyceraldehyde 3-phosphate <=> 3-Phospho-D-glyceroyl phosphate. D-Glyceraldehyde 3-phosphate + Orthophosphate + NAD+ <=> 3-Phospho-D-glyceroyl phosphate + NADH + H+ (R01061, EC 1.2.1.12). Catalysed by glyceraldehyde 3-phosphate dehydrogenase (phosphorylating): gap (SAC06_05115).
3) 3-Phospho-D-glyceroyl phosphate <=> 3-Phospho-D-glycerate. ATP + 3-Phospho-D-glycerate <=> ADP + 3-Phospho-D-glyceroyl phosphate (R01512, EC 2.7.2.3). Catalysed by phosphoglycerate kinase: SAC06_05120.
4) 3-Phospho-D-glycerate <=> 2-Phospho-D-glycerate. 2-Phospho-D-glycerate <=> 3-Phospho-D-glycerate (R01518, EC 5.4.2.11). Catalysed by 2,3-bisphosphoglycerate-dependent phosphoglycerate mutase: SAC06_09425.
5) 2-Phospho-D-glycerate <=> Phosphoenolpyruvate. 2-Phospho-D-glycerate <=> Phosphoenolpyruvate + H2O (R00658, EC 4.2.1.11). Catalysed by enolase 1/2/3: eno (SAC06_02185).
6) Phosphoenolpyruvate <=> Pyruvate. ATP + Pyruvate <=> ADP + Phosphoenolpyruvate (R00200, EC 2.7.1.40). Catalysed by pyruvate kinase: pyk (SAC06_06265).

[Pentose phosphate pathway, oxidative phase, glucose-6P => ribulose-5P (module M00006, complete in this genome)]
1) beta-D-Glucose 6-phosphate <=> D-Glucono-1,5-lactone 6-phosphate. beta-D-Glucose 6-phosphate + NADP+ <=> D-Glucono-1,5-lactone 6-phosphate + NADPH + H+ (R02736, EC 1.1.1.363, 1.1.1.49). Catalysed by glucose-6-phosphate 1-dehydrogenase: zwf (SAC06_04460). Alternatively: beta-D-Glucose 6-phosphate + NAD+ <=> D-Glucono-1,5-lactone 6-phosphate + NADH + H+ (R10907, EC 1.1.1.363). Catalysed by glucose-6-phosphate 1-dehydrogenase: zwf.
2) D-Glucono-1,5-lactone 6-phosphate <=> 6-Phospho-D-gluconate. D-Glucono-1,5-lactone 6-phosphate + H2O <=> 6-Phospho-D-gluconate (R02035, EC 3.1.1.31). Catalysed by 6-phosphogluconolactonase: pgl (SAC06_04450).
3) 6-Phospho-D-gluconate <=> D-Ribulose 5-phosphate. 6-Phospho-D-gluconate + NADP+ <=> D-Ribulose 5-phosphate + CO2 + NADPH + H+ (R01528, EC 1.1.1.44). Catalysed by 6-phosphogluconate dehydrogenase: gndA (SAC06_04465), gndA (SAC06_06225). Alternatively: 6-Phospho-D-gluconate + NAD+ <=> D-Ribulose 5-phosphate + CO2 + NADH + H+ (R10221, EC 1.1.1.343). Catalysed by 6-phosphogluconate dehydrogenase: gndA.

[Pentose phosphate pathway, non-oxidative phase, fructose-6P => ribose-5P (module M00007, complete in this genome)]
1) D-Fructose 6-phosphate + D-Glyceraldehyde 3-phosphate <=> D-Erythrose 4-phosphate + D-Xylulose 5-phosphate (R01067, EC 2.2.1.1). Catalysed by transketolase: SAC06_02065.
2) D-Erythrose 4-phosphate + D-Fructose 6-phosphate <=> Sedoheptulose 7-phosphate + D-Glyceraldehyde 3-phosphate. Reaction R08575.
3) Sedoheptulose 7-phosphate + D-Glyceraldehyde 3-phosphate <=> D-Ribose 5-phosphate + D-Xylulose 5-phosphate (R01641, EC 2.2.1.1). Catalysed by transketolase: SAC06_02065.
4) D-Xylulose 5-phosphate <=> D-Ribulose 5-phosphate. D-Ribulose 5-phosphate <=> D-Xylulose 5-phosphate (R01529, EC 5.1.3.1). Catalysed by ribulose-phosphate 3-epimerase: rpe (SAC06_05695).
5) D-Ribulose 5-phosphate <=> D-Ribose 5-phosphate. D-Ribose 5-phosphate <=> D-Ribulose 5-phosphate (R01056, EC 5.3.1.6). Catalysed by ribose 5-phosphate isomerase B: SAC06_00650, SAC06_06315.

[dTDP-L-Rha biosynthesis, Glc-1P => dTDP-L-Rha (module M00793, complete in this genome)]
1) D-Glucose 1-phosphate <=> dTDP-glucose. dTTP + D-Glucose 1-phosphate <=> Diphosphate + dTDP-glucose (R02328, EC 2.7.7.24). Catalysed by glucose-1-phosphate thymidylyltransferase: rfbA (SAC06_02570).
2) dTDP-glucose <=> dTDP-4-oxo-6-deoxy-D-glucose. dTDP-glucose <=> dTDP-4-oxo-6-deoxy-D-glucose + H2O (R06513, EC 4.2.1.46). Catalysed by dTDP-glucose 4,6-dehydratase: rfbB (SAC06_02585).
3) dTDP-4-oxo-6-deoxy-D-glucose <=> dTDP-4-dehydro-beta-L-rhamnose (R06514, EC 5.1.3.13). Catalysed by dTDP-4-dehydrorhamnose 3,5-epimerase/reductase: rfbD (SAC06_02595).
4) dTDP-4-dehydro-beta-L-rhamnose <=> dTDP-L-rhamnose. dTDP-L-rhamnose + NADP+ <=> dTDP-4-dehydro-beta-L-rhamnose + NADPH + H+ (R02777, EC 1.1.1.133). Catalysed by dTDP-4-dehydrorhamnose 3,5-epimerase/reductase: rfbD.

[Coenzyme A biosynthesis, pantothenate => CoA (module M00120, complete in this genome)]
1) Pantothenate <=> D-4'-Phosphopantothenate. ATP + Pantothenate <=> ADP + D-4'-Phosphopantothenate (R03018, EC 2.7.1.33). Catalysed by type I pantothenate kinase: coaA (SAC06_08215).
2) D-4'-Phosphopantothenate <=> (R)-4'-Phosphopantothenoyl-L-cysteine. Reaction R04230 or R04231.
3) (R)-4'-Phosphopantothenoyl-L-cysteine <=> Pantetheine 4'-phosphate. Reaction R03269.
4) Pantetheine 4'-phosphate <=> Dephospho-CoA. ATP + Pantetheine 4'-phosphate <=> Diphosphate + Dephospho-CoA (R03035, EC 2.7.7.3). Catalysed by pantetheine-phosphate adenylyltransferase: coaD (SAC06_06695).
5) Dephospho-CoA <=> CoA. ATP + Dephospho-CoA <=> ADP + CoA (R00130, EC 2.7.1.24). Catalysed by dephospho-CoA kinase: coaE (SAC06_06005).

[Dissimilatory nitrate reduction, nitrate => ammonia (module M00530, complete in this genome)]
1) Nitrate <=> Nitrite. Nitrite + Acceptor + H2O <=> Nitrate + Reduced acceptor (R00798, EC 1.7.99.-). Catalysed by nitrate reductase / nitrite oxidoreductase, beta subunit: narH (SAC06_06135); nitrate reductase gamma subunit: narI (SAC06_06145). Alternatively: Nitrate + Hydroquinone <=> Nitrite + Quinone + H2O (R09497, EC 1.7.5.1). Catalysed by nitrate reductase / nitrite oxidoreductase, beta subunit: narH; nitrate reductase gamma subunit: narI.
2) Nitrite <=> Ammonia. Ammonia + 2 H2O + 6 Ferricytochrome c <=> Nitrite + 6 Ferrocytochrome c + 6 H+ (R05712, EC 1.7.2.2). Catalysed by nitrite reductase (cytochrome c-552): SAC06_03820; cytochrome c nitrite reductase small subunit: nrfH (SAC06_03815).

[Leucine biosynthesis, 2-oxoisovalerate => 2-oxoisocaproate (module M00432, complete in this genome)]
1) 3-Methyl-2-oxobutanoic acid + Acetyl-CoA <=> alpha-Isopropylmalate. alpha-Isopropylmalate + CoA <=> Acetyl-CoA + 3-Methyl-2-oxobutanoic acid + H2O (R01213, EC 2.3.3.13). Catalysed by 2-isopropylmalate synthase: leuA (SAC06_04030), cimA (SAC06_07810).
2) alpha-Isopropylmalate => (2R,3S)-3-Isopropylmalate. alpha-Isopropylmalate <=> 2-Isopropylmaleate + H2O (R03968, EC 4.2.1.33). Catalysed by 3-isopropylmalate/(R)-2-methylmalate dehydratase large subunit: leuC (SAC06_03700); 3-isopropylmalate/(R)-2-methylmalate dehydratase small subunit: leuD (SAC06_03705). Then: (2R,3S)-3-Isopropylmalate <=> 2-Isopropylmaleate + H2O (R04001, EC 4.2.1.33). Catalysed by 3-isopropylmalate/(R)-2-methylmalate dehydratase large subunit: leuC; 3-isopropylmalate/(R)-2-methylmalate dehydratase small subunit: leuD.
3) (2R,3S)-3-Isopropylmalate <=> 4-Methyl-2-oxopentanoate. Reaction R04426 then R01652.

[Pyruvate oxidation, pyruvate => acetyl-CoA (module M00307, complete in this genome)]
1) Pyruvate + Thiamin diphosphate => 2-(alpha-Hydroxyethyl)thiamine diphosphate. Pyruvate + Thiamin diphosphate <=> 2-(alpha-Hydroxyethyl)thiamine diphosphate + CO2 (R00014, EC 1.2.4.1, 2.2.1.6). Catalysed by pyruvate dehydrogenase E1 component: aceE (SAC06_04260); acetolactate synthase I/III small subunit: ilvN.
2) 2-(alpha-Hydroxyethyl)thiamine diphosphate + Enzyme N6-(lipoyl)lysine <=> [Dihydrolipoyllysine-residue acetyltransferase] S-acetyldihydrolipoyllysine + Thiamin diphosphate (R03270, EC 1.2.4.1). Catalysed by pyruvate dehydrogenase E1 component: aceE.
3) [Dihydrolipoyllysine-residue acetyltransferase] S-acetyldihydrolipoyllysine => Acetyl-CoA + Enzyme N6-(dihydrolipoyl)lysine. Acetyl-CoA + Enzyme N6-(dihydrolipoyl)lysine <=> CoA + [Dihydrolipoyllysine-residue acetyltransferase] S-acetyldihydrolipoyllysine (R02569, EC 2.3.1.12). Catalysed by pyruvate dehydrogenase E2 component (dihydrolipoyllysine-residue acetyltransferase): sucB (SAC06_06520).
Alternative to steps 1-3: Pyruvate <=> Acetyl-CoA. Pyruvate + CoA + NAD+ <=> Acetyl-CoA + CO2 + NADH + H+ (R00209, EC 1.2.1.104). Catalysed by pyruvate dehydrogenase E1 component: aceE; dihydrolipoyl dehydrogenase: lpdA (SAC06_02800), lpdA (SAC06_06515); pyruvate dehydrogenase E2 component (dihydrolipoyllysine-residue acetyltransferase): sucB. Alternatively: 2 Reduced ferredoxin + Acetyl-CoA + CO2 + 2 H+ <=> 2 Oxidized ferredoxin + Pyruvate + CoA (R01196, EC 1.2.7.1). Catalysed by pyruvate ferredoxin oxidoreductase alpha subunit: porA (SAC06_00145).
4) Enzyme N6-(dihydrolipoyl)lysine <=> Enzyme N6-(lipoyl)lysine. Enzyme N6-(dihydrolipoyl)lysine + NAD+ <=> Enzyme N6-(lipoyl)lysine + NADH + H+ (R07618, EC 1.8.1.4). Catalysed by dihydrolipoyl dehydrogenase: lpdA.

[Cysteine biosynthesis, serine => cysteine (module M00021, complete in this genome)]
1) L-Serine <=> O-Acetyl-L-serine. L-Serine + Acetyl-CoA <=> O-Acetyl-L-serine + CoA (R00586, EC 2.3.1.30). Catalysed by serine O-acetyltransferase: cysE (SAC06_07455).
2) O-Acetyl-L-serine + Hydrogen sulfide <=> L-Cysteine. O-Acetyl-L-serine + Hydrogen sulfide <=> L-Cysteine + Acetate (R00897, EC 2.5.1.47). Catalysed by cysteine synthase: cysK (SAC06_07450).

[Adenine ribonucleotide biosynthesis, IMP => ADP,ATP (module M00049, complete in this genome)]
1) IMP <=> N6-(1,2-Dicarboxyethyl)-AMP. Reaction R01135.
2) N6-(1,2-Dicarboxyethyl)-AMP <=> AMP. N6-(1,2-Dicarboxyethyl)-AMP <=> Fumarate + AMP (R01083, EC 4.3.2.2). Catalysed by adenylosuccinate lyase: purB.
3) AMP => ADP. Reaction R00127 or R00333.
4) ADP <=> ATP. ATP + NDP <=> ADP + Nucleoside triphosphate (R00331, EC 2.7.4.6). Catalysed by nucleoside-diphosphate kinase: ndk.

[Proline biosynthesis, glutamate => proline (module M00015, complete in this genome)]
1) L-Glutamate <=> L-Glutamyl 5-phosphate. ATP + L-Glutamate <=> ADP + L-Glutamyl 5-phosphate (R00239, EC 2.7.2.11). Catalysed by glutamate 5-kinase: proB (SAC06_05525).
2) L-Glutamyl 5-phosphate <=> L-Glutamate 5-semialdehyde. Reaction R03313.
3) L-Glutamate 5-semialdehyde <=> (S)-1-Pyrroline-5-carboxylate. L-Glutamate 5-semialdehyde <=> (S)-1-Pyrroline-5-carboxylate + H2O (R03314). Non-enzymatic.
4) (S)-1-Pyrroline-5-carboxylate <=> L-Proline. L-Proline + NADP+ <=> (S)-1-Pyrroline-5-carboxylate + NADPH + H+ (R01251, EC 1.5.1.2). Catalysed by pyrroline-5-carboxylate reductase: proC (SAC06_03940).

[Pentose phosphate pathway (Pentose phosphate cycle) (module M00004, partly present)]
1) beta-D-Glucose 6-phosphate <=> D-Glucono-1,5-lactone 6-phosphate. Reaction R02736 (zwf), as in step 1 of module M00006. Alternatively: Reaction R10907 (zwf), as in step 1 of module M00006.
2) D-Glucono-1,5-lactone 6-phosphate <=> 6-Phospho-D-gluconate. Reaction R02035 (pgl), as in step 2 of module M00006.
3) 6-Phospho-D-gluconate <=> D-Ribulose 5-phosphate. Reaction R01528 (gndA), as in step 3 of module M00006. Alternatively: Reaction R10221 (gndA), as in step 3 of module M00006.
4) D-Ribulose 5-phosphate <=> D-Xylulose 5-phosphate. Reaction R01529 (rpe), as in step 4 of module M00007.
5) From the product of step 3: D-Ribulose 5-phosphate <=> D-Ribose 5-phosphate. Reaction R01056 (SAC06_00650, SAC06_06315), as in step 5 of module M00007.
6) D-Ribose 5-phosphate + D-Xylulose 5-phosphate <=> Sedoheptulose 7-phosphate + D-Glyceraldehyde 3-phosphate. Reaction R01641 (SAC06_02065), as in step 3 of module M00007.
7) Sedoheptulose 7-phosphate + D-Glyceraldehyde 3-phosphate <=> D-Erythrose 4-phosphate + D-Fructose 6-phosphate. Reaction R08575.
8) D-Erythrose 4-phosphate + D-Xylulose 5-phosphate <=> D-Fructose 6-phosphate + D-Glyceraldehyde 3-phosphate. Reaction R01067 (SAC06_02065), as in step 1 of module M00007.
9) D-Fructose 6-phosphate <=> alpha-D-Glucose 6-phosphate. alpha-D-Glucose 6-phosphate <=> D-Fructose 6-phosphate (R13199, EC 5.3.1.9). Catalysed by glucose-6-phosphate isomerase: pgi (SAC06_02115).
10) alpha-D-Glucose 6-phosphate <=> beta-D-Glucose 6-phosphate (R02739, EC 5.3.1.9). Catalysed by glucose-6-phosphate isomerase: pgi.

[Histidine biosynthesis, PRPP => histidine (module M00026, partly present)]
1) 5-Phospho-alpha-D-ribose 1-diphosphate <=> 1-(5-Phospho-D-ribosyl)-ATP. 1-(5-Phospho-D-ribosyl)-ATP + Diphosphate <=> ATP + 5-Phospho-alpha-D-ribose 1-diphosphate (R01071, EC 2.4.2.17). Catalysed by ATP phosphoribosyltransferase: hisG (SAC06_05675).
2) 1-(5-Phospho-D-ribosyl)-ATP <=> Phosphoribosyl-AMP. Reaction R04035.
3) Phosphoribosyl-AMP <=> 5-(5-Phospho-D-ribosylaminoformimino)-1-(5-phosphoribosyl)-imidazole-4-carboxamide. Phosphoribosyl-AMP + H2O <=> 5-(5-Phospho-D-ribosylaminoformimino)-1-(5-phosphoribosyl)-imidazole-4-carboxamide (R04037, EC 3.5.4.19). Catalysed by phosphoribosyl-AMP cyclohydrolase: hisI (SAC06_06290).
4) 5-(5-Phospho-D-ribosylaminoformimino)-1-(5-phosphoribosyl)-imidazole-4-carboxamide <=> N-(5'-Phospho-D-1'-ribulosylformimino)-5-amino-1-(5''-phospho-D-ribosyl)-4-imidazolecarboxamide (R04640, EC 5.3.1.16). Catalysed by phosphoribosyl isomerase A: priA (SAC06_06745).
5) N-(5'-Phospho-D-1'-ribulosylformimino)-5-amino-1-(5''-phospho-D-ribosyl)-4-imidazolecarboxamide <=> D-erythro-1-(Imidazol-4-yl)glycerol 3-phosphate. N-(5'-Phospho-D-1'-ribulosylformimino)-5-amino-1-(5''-phospho-D-ribosyl)-4-imidazolecarboxamide + L-Glutamine <=> D-erythro-1-(Imidazol-4-yl)glycerol 3-phosphate + 1-(5'-Phosphoribosyl)-5-amino-4-imidazolecarboxamide + L-Glutamate (R04558, EC 4.3.2.10). Catalysed by imidazole glycerol-phosphate synthase subunit HisF: hisF (SAC06_06325); imidazole glycerol-phosphate synthase subunit HisH: hisH (SAC06_06750).
6) D-erythro-1-(Imidazol-4-yl)glycerol 3-phosphate <=> 3-(Imidazol-4-yl)-2-oxopropyl phosphate. D-erythro-1-(Imidazol-4-yl)glycerol 3-phosphate <=> 3-(Imidazol-4-yl)-2-oxopropyl phosphate + H2O (R03457, EC 4.2.1.19). Catalysed by imidazoleglycerol-phosphate dehydratase: hisB (SAC06_06760).
7) 3-(Imidazol-4-yl)-2-oxopropyl phosphate <=> L-Histidinol phosphate. Reaction R03243.
8) L-Histidinol phosphate <=> L-Histidinol. L-Histidinol phosphate + H2O <=> L-Histidinol + Orthophosphate (R03013, EC 3.1.3.15). Catalysed by histidinol-phosphatase: hisN (SAC06_02675).
9) L-Histidinol <=> L-Histidinal. Reaction R03012.
10) L-Histidinal <=> L-Histidine. Reaction R01163.

[Lysine biosynthesis, acetyl-DAP pathway, aspartate => lysine (module M00525, partly present)]
1) L-Aspartate <=> 4-Phospho-L-aspartate. ATP + L-Aspartate <=> ADP + 4-Phospho-L-aspartate (R00480, EC 2.7.2.4). Catalysed by aspartate kinase: SAC06_05575.
2) 4-Phospho-L-aspartate <=> L-Aspartate 4-semialdehyde. L-Aspartate 4-semialdehyde + Orthophosphate + NADP+ <=> 4-Phospho-L-aspartate + NADPH + H+ (R02291, EC 1.2.1.11). Catalysed by aspartate-semialdehyde dehydrogenase: SAC06_05580.
3) L-Aspartate 4-semialdehyde <=> (2S,4S)-4-Hydroxy-2,3,4,5-tetrahydrodipicolinate. Reaction R10147.
4) (2S,4S)-4-Hydroxy-2,3,4,5-tetrahydrodipicolinate <=> 2,3,4,5-Tetrahydrodipicolinate. 2,3,4,5-Tetrahydrodipicolinate + NAD+ + H2O <=> (2S,4S)-4-Hydroxy-2,3,4,5-tetrahydrodipicolinate + NADH + H+ (R04198, EC 1.17.1.8). Catalysed by 4-hydroxy-tetrahydrodipicolinate reductase: dapB (SAC06_09470). Alternatively: 2,3,4,5-Tetrahydrodipicolinate + NADP+ + H2O <=> (2S,4S)-4-Hydroxy-2,3,4,5-tetrahydrodipicolinate + NADPH + H+ (R04199, EC 1.17.1.8). Catalysed by 4-hydroxy-tetrahydrodipicolinate reductase: dapB.
5) 2,3,4,5-Tetrahydrodipicolinate <=> N-Acetyl-L-2-amino-6-oxopimelate. 2,3,4,5-Tetrahydrodipicolinate + Acetyl-CoA + H2O <=> N-Acetyl-L-2-amino-6-oxopimelate + CoA (R04364, EC 2.3.1.89). Catalysed by tetrahydrodipicolinate N-acetyltransferase: dapD (SAC06_09465).
6) N-Acetyl-L-2-amino-6-oxopimelate <=> N6-Acetyl-LL-2,6-diaminoheptanedioate. Reaction R04467.
7) N6-Acetyl-LL-2,6-diaminoheptanedioate <=> LL-2,6-Diaminoheptanedioate. Reaction R02733.
8) LL-2,6-Diaminoheptanedioate <=> meso-2,6-Diaminoheptanedioate. Reaction R02735.
9) meso-2,6-Diaminoheptanedioate <=> L-Lysine. meso-2,6-Diaminoheptanedioate <=> L-Lysine + CO2 (R00451, EC 4.1.1.20). Catalysed by diaminopimelate decarboxylase: lysA (SAC06_09480).

[C5 isoprenoid biosynthesis, non-mevalonate pathway (module M00096, partly present)]
1) D-Glyceraldehyde 3-phosphate + Pyruvate <=> 1-Deoxy-D-xylulose 5-phosphate. Pyruvate + D-Glyceraldehyde 3-phosphate <=> 1-Deoxy-D-xylulose 5-phosphate + CO2 (R05636, EC 2.2.1.7). Catalysed by 1-deoxy-D-xylulose-5-phosphate synthase: dxs (SAC06_05965).
2) 1-Deoxy-D-xylulose 5-phosphate <=> 2-C-Methyl-D-erythritol 4-phosphate. 2-C-Methyl-D-erythritol 4-phosphate + NADP+ <=> 1-Deoxy-D-xylulose 5-phosphate + NADPH + H+ (R05688, EC 1.1.1.267). Catalysed by 1-deoxy-D-xylulose-5-phosphate reductoisomerase: dxr (SAC06_04175).
